AGORA2 Escherichia coli 3006: Histidine metabolism
Organism: Escherichia coli 3006
16 reactions and 18 genes.

1. ATP phosphoribosyltransferase, EC 2.4.2.17
   ATP + 5-Phospho-alpha-D-ribose 1-diphosphate → Diphosphate + 1-(5-Phosphoribosyl)-ATP  (cytosol)
   Genes: 1005565.3.2351_1.peg
   MetaNetX MNXR68424

2. phosphoribosyl-ATP pyrophosphatase, EC 3.6.1.31
   H2O + 1-(5-Phosphoribosyl)-ATP → H+ + Diphosphate + 1-(5-Phosphoribosyl)-AMP  (cytosol)
   Genes: 1005565.3.2358_5_4.peg
   MetaNetX MNXR4426

3. phosphoribosyl-AMP cyclohydrolase, EC 3.5.4.19
   H2O + 1-(5-Phosphoribosyl)-AMP → 1-(5-Phosphoribosyl)-5-[(5-phosphoribosylamino)methylideneamino]imidazole-4-carboxamide  (cytosol)
   Genes: 1005565.3.2358_5_4.peg
   MetaNetX MNXR4424

4. 1-(5-phosphoribosyl)-5-[(5-phosphoribosylamino)methylideneamino)imidazole-4-carboxamide isomerase, EC 5.3.1.16
   1-(5-Phosphoribosyl)-5-[(5-phosphoribosylamino)methylideneamino]imidazole-4-carboxamide ⇌ 5-[(5-phospho-1-deoxyribulos-1-ylamino)methylideneamino]-1-(5-phosphoribosyl)imidazole-4-carboxamide  (cytosol)
   Genes: 1005565.3.2356_6.peg
   MetaNetX MNXR4439

5. Imidazole-glycerol-3-phosphate synthase, EC 2.4.2.-
   L-glutamine + 5-[(5-phospho-1-deoxyribulos-1-ylamino)methylideneamino]-1-(5-phosphoribosyl)imidazole-4-carboxamide → 5-Amino-1-(5-Phospho-D-ribosyl)imidazole-4-carboxamide + D-erythro-1-(Imidazol-4-yl)glycerol 3-phosphate + L-glutamate + H+  (cytosol)
   Genes: 1005565.3.2355_7.peg
   MetaNetX MNXR31741

6. imidazoleglycerol-phosphate dehydratase, EC 4.2.1.19
   D-erythro-1-(Imidazol-4-yl)glycerol 3-phosphate → H2O + 3-(Imidazol-4-yl)-2-oxopropyl phosphate  (cytosol)
   Genes: 1005565.3.2354_11_8.peg
   MetaNetX MNXR3090

7. Histidinol-phosphate aminotransferase (EC 2.6.1.9)
   2-Oxoglutarate + L-Histidinol phosphate ⇌ L-glutamate + 3-(Imidazol-4-yl)-2-oxopropyl phosphate  (cytosol)
   Genes: 1005565.3.2353_9.peg
   MetaNetX MNXR31722

8. formimidoylglutamase, EC 3.5.3.8
   N-Formimidoyl-L-glutamate + H2O + H+ → Formamide + L-glutamate  (cytosol)
   Genes: EC3006_RS02415
   MetaNetX MNXR33152

9. histidinol-phosphatase, EC 3.1.3.15
   H2O + L-Histidinol phosphate → L-Histidinol + phosphate  (cytosol)
   Genes: 1005565.3.2354_11_8.peg
   MetaNetX MNXR2969

10. histidinol dehydrogenase, EC 1.1.1.23
   H2O + L-Histidinol + 2 NAD+ → 3 H+ + L-histidine + 2 NADH  (cytosol)
   Genes: 1005565.3.2352_15.peg
   MetaNetX MNXR2968

11. Histidine Decarboxylase, EC 4.1.1.22, 4.1.1.28
   H+ + L-histidine → CO2 + Histamine  (cytosol)
   Genes: EC3006_RS02640 or WP_001005579.1
   Rhea 20843; KEGG R01167; MetaNetX MNXR100581

12. L-histidinol:NAD+ oxidoreductase
   L-Histidinol + NAD+ ⇌ H+ + L-Histidinal + NADH  (cytosol)
   Genes: (EC3006_RS12400 or WP_001317939.1) or (WP_001317939.1 or EC3006_RS12400)
   MetaNetX MNXR58251

13. L-histidinal:NAD+ oxidoreductase
   H2O + L-Histidinal + NAD+ → 2 H+ + L-histidine + NADH  (cytosol)
   Genes: (EC3006_RS12400 or WP_001317939.1) or (WP_001317939.1 or EC3006_RS12400)
   MetaNetX MNXR59227

14. Imidazole Acetaldeyde Dehydrogenase, EC 1.2.1.3
   H2O + imidazole-4-acetaldehyde + NAD+ → 2 H+ + imidazol-4-ylacetate + NADH  (cytosol)
   Genes: WP_001075711.1 or WP_000153502.1 or WP_000138635.1 or WP_000115944.1
   Rhea 31062; KEGG R04065; MetaNetX MNXR95745

15. iad[c] amidohydrolase, EC 3.5.1.4
   H2O + Indole-3-acetamide → indole-3-acetate + Ammonium  (cytosol)
   Genes: EC3006_RS21655
   MetaNetX MNXR81679

16. N-Formyl-L-aspartate amidohydrolase
   H2O + N-Formyl-L-aspartate ⇌ L-aspartate + Formate  (cytosol)
   Genes: EC3006_RS13805